# De Novo Triacylglycerol Biosynthesis TG(i-20:0/a-13:0/i-15:0) (SMP0040235, PW041139)

Organism: Homo sapiens
Category: Metabolic

## Summary
A triglyceride (TG, triacylglycerol, TAG, or triacylglyceride) is an ester derived from glycerol and three fatty acids. Triglycerides are the main constituents of body fat in humans and other animals, as well as vegetable fat. They are also present in the blood to enable the bidirectional transference of adipose fat and blood glucose from the liver, and are a major component of human skin oils. (Wikipedia) De novo biosynthesis of triglycerides is also known as the phosphatidic acid pathway, and it is mainly associated with the liver and adipose tissue. All membrane-localized enzymes are coloured dark green in the image. First, dihydroxyacetone phosphate (or glycerone phosphate) from glycolysis is used by the cytosolic enzyme glycerol-3-phosphate dehydrogenase [NAD(+)] to synthesize sn-glycerol 3-phosphate. Second, the mitochondrial outer membrane enzyme glycerol-3-phosphate acyltransferase esterifies an acyl-group to the sn-1 position of sn-glycerol 3-phosphate to form 1-acyl-sn-glycerol 3-phosphate (lysophosphatidic acid or LPA). The next three steps are localized to the endoplasmic reticulum membrane. The enzyme 1-acyl-sn-glycerol-3-phosphate acyltransferase converts LPA into phosphatidic acid (1,2-diacyl-sn-glycerol 3-phosphate) by esterifying an acyl-group to the sn-2 position of the glycerol backbone. Next, magnesium-dependent phosphatidate phosphatase catalyzes the conversion of phosphatidic acid into diacylglycerol. Last, the enzyme diacylglycerol O-acyltransferase synthesizes triacylglycerol from diacylglycerol and a fatty acyl-CoA.

## Reactions and transport
1. NADH + Dihydroxyacetone phosphate + Hydrogen Ion => NAD + Glycerol 3-phosphate; catalyst: Glycerol-3-phosphate dehydrogenase [NAD(+)], cytoplasmic (GPD1)
2. Isoeicosanoyl-CoA + Glycerol 3-phosphate => Coenzyme A + LPA(i-20:0/0:0); catalyst: Glycerol-3-phosphate acyltransferase 1, mitochondrial (GPAM)
3. Anteisotridecanoyl-CoA + LPA(i-20:0/0:0) => Coenzyme A + PA(i-20:0/a-13:0); catalyst: 1-acyl-sn-glycerol-3-phosphate acyltransferase alpha (AGPAT1)
4. Water + PA(i-20:0/a-13:0) => DG(i-20:0/a-13:0/0:0) + Phosphate; catalyst: Phosphatidate phosphatase LPIN1 (LPIN1)
5. Isopentadecanoyl-CoA + DG(i-20:0/a-13:0/0:0) => Coenzyme A + TG(i-20:0/a-13:0/i-15:0); catalyst: Diacylglycerol O-acyltransferase 1 (DGAT1)

## Linked pathways
Glycolysis via Dihydroxyacetone phosphate

## Proteins
Glycerol-3-phosphate acyltransferase 1, mitochondrial (GPAM, Q9HCL2); Glycerol-3-phosphate dehydrogenase [NAD(+)], cytoplasmic (GPD1, P21695); 1-acyl-sn-glycerol-3-phosphate acyltransferase alpha (AGPAT1, Q99943); Diacylglycerol O-acyltransferase 1 (DGAT1, O75907); Phosphatidate phosphatase LPIN1 (LPIN1, Q14693)

## Metabolites
Anteisotridecanoyl-CoA; Coenzyme A; DG(i-20:0/a-13:0/0:0); Dihydroxyacetone phosphate; Glycerol 3-phosphate; Hydrogen Ion; Isoeicosanoyl-CoA; Isopentadecanoyl-CoA; LPA(i-20:0/0:0); NAD; NADH; PA(i-20:0/a-13:0); Phosphate; TG(i-20:0/a-13:0/i-15:0); Water

## References
PMID 18238778, PMID 21873652, PMID 16214399, PMID 8944226, PMID 24549054, PMID 7772607, PMID 14702039, PMID 17974005